One subsystem of AGORA2 Escherichia coli SWW33, a genome-scale metabolic model of Escherichia coli SWW33, version 2.01: 11 reactions and 11 genes.

reaction | equation | compartment | EC | gene rule | PMID
galactonate dehydratase | D-Galactonate => 2-Dehydro-3-deoxy-D-galactonate + H2O | cytosol | 4.2.1.6 | C827_RS06985 | -
2-dehydro-3-deoxygalactonokinase | 2-Dehydro-3-deoxy-D-galactonate + ATP => 2-Dehydro-3-deoxy-D-galactonate 6-phosphate + ADP + H+ | cytosol | 2.7.1.58 | C827_RS06995 | -
2-dehydro-3-deoxy-6-phosphogalactonate aldolase | 2-Dehydro-3-deoxy-D-galactonate 6-phosphate <=> Glyceraldehyde 3-phosphate + Pyruvate | cytosol | 4.1.2.21 | C827_RS06990 | -
Tagatose-bisphosphate aldolase | D-Tagatose 1,6-biphosphate <=> Dihydroxyacetone phosphate + Glyceraldehyde 3-phosphate | cytosol | 4.1.2.40 | C827_RS10470 | -
Galactitol-1-phosphate dehydrogenase | Galactitol 1-phosphate + NAD+ <=> H+ + NADH + D-Tagatose 6-phosphate | cytosol | 1.1.1.251 | C827_RS13400 | -
b-galactosidase | H2O + Lactose => D-Galactose + D-glucose | cytosol | 3.2.1.23 | C827_RS21510 | -
Galactokinase | ATP + D-Galactose => ADP + D-galactopyranose 1-phosphate + H+ | cytosol | 2.7.1.6 | C827_RS19775 | -
Galactose-1-Phosphate Uridylyltransferase | D-galactopyranose 1-phosphate + H+ + UTP <=> Diphosphate + UDP-D-galactose(2-) | cytosol | 2.7.7.10, 2.7.7.64 | C827_RS19770 | -
UDPglucose 4-Epimerase | UDPglucose <=> UDP-D-galactose(2-) | cytosol | 5.1.3.2 | C827_RS19765 | -
UDPglucose-Hexose-1-Phosphate Uridylyltransferase | D-galactopyranose 1-phosphate + UDPglucose <=> D-Glucose 1-phosphate + UDP-D-galactose(2-) | cytosol | 2.7.7.12 | - | -
UTP-Glucose-1-Phosphate Uridylyltransferase | D-Glucose 1-phosphate + H+ + UTP <=> Diphosphate + UDPglucose | cytosol | 2.7.7.9 | C827_RS17595 or C827_RS13805 | -

Genes: C827_RS06995, C827_RS06990, C827_RS06985, C827_RS19775, C827_RS19770, C827_RS17595, C827_RS13805, C827_RS13400, C827_RS21510, C827_RS10470, C827_RS19765

Subsystem: Galactose metabolism